Pool reactions in Homo sapiens
Subsystem of RPMI_8226 (SysBioChalmers/EnzymeConstrained_humanModels), a genome-scale metabolic model of Homo sapiens. It holds 12 reactions and 13 genes.

- 1-acylglycerol-VLDL pool + H2O -> glycerol + fatty acid-VLDL pool in the cytosol. HMR_0010 (EC 3.1.1.23), encoded by MGLL or ABHD12 or ABHD6.
- HDL -> 20 cholesterol + 160 cholesterol-ester pool + HDL remnant in the extracellular. HMR_0013 (EC 3.1.1.34), encoded by LPL.
- LDL -> 680 cholesterol + 1515 cholesterol-ester pool + LDL remnant in the extracellular. HMR_0014 (EC 3.1.1.34), encoded by LPL.
- 0.0001 1-acylglycerol-3P-10,13,16,19-doco + 0.0001 1-acylglycerol-3P-10,13,16-docosa + 0.0001 1-acylglycerol-3P-10-heptade + 0.0001 1-acylglycerol-3P-11,14,17-eico + 0.0001 1-acylglycerol-3P-11,14-eicosa + 0.0001 1-acylglycerol-3P-11-docose + 0.0001 1-acylglycerol-3P-11-eico + 0.0001 1-acylglycerol-3P-12,15,18,21-tetra + 0.0001 1-acylglycerol-3P-13,16,19-doco + 0.0001 1-acylglycerol-3P-13,16-docosa + 0.0001 1-acylglycerol-3P-13-docose + 0.0001 1-acylglycerol-3P-13-eicose + 0.0001 1-acylglycerol-3P-13-octade + 0.0001 1-acylglycerol-3P-15-tetra + 0.0081 1-acylglycerol-3P-4,7,10,13,16,19-doco + 0.0016 1-acylglycerol-3P-4,7,10,13,16-docosa + 0.0003 1-acylglycerol-3P-5,8,11,14,17-eico + 0.0001 1-acylglycerol-3P-5,8,11-eico + 0.0001 1-acylglycerol-3P-5-tetrade + 0.0001 1-acylglycerol-3P-6,9,12,15,18,21-tetra + 0.0001 1-acylglycerol-3P-6,9,12,15,18-tetraco + 0.0025 1-acylglycerol-3P-6,9,12,15-octa + 0.0001 1-acylglycerol-3P-6,9-octa + 0.0018 1-acylglycerol-3P-7,10,13,16,19-docosa + 0.0032 1-acylglycerol-3P-7,10,13,16-docosa + 0.0229 1-acylglycerol-3P-7-hexade + 0.0001 1-acylglycerol-3P-7-octade + 0.0001 1-acylglycerol-3P-7-tetrade + 0.0001 1-acylglycerol-3P-8,11,14,17-eico + 0.0001 1-acylglycerol-3P-8,11-eico + 0.0001 1-acylglycerol-3P-9,12,15,18,21-tetra + 0.0001 1-acylglycerol-3P-9,12,15,18-tetraco + 0.0001 1-acylglycerol-3P-9-eicose + 0.0001 1-acylglycerol-3P-9-heptade + 0.0001 1-acylglycerol-3P-9-octade + 0.0001 1-acylglycerol-3P-9-tetrade + 0.0521 1-acylglycerol-3P-arach + 0.0217 1-acylglycerol-3P-cis-vac + 0.0023 1-acylglycerol-3P-dihomo-gamma + 0.0001 1-acylglycerol-3P-docosa + 0.0001 1-acylglycerol-3P-eico + 0.003 1-acylglycerol-3P-gamma-lin + 0.0001 1-acylglycerol-3P-heneico + 0.0001 1-acylglycerol-3P-heptade + 0.0001 1-acylglycerol-3P-hexacosa + 0.0001 1-acylglycerol-3P-hexecose + 0.0001 1-acylglycerol-3P-laur + 0.281 1-acylglycerol-3P-lin + 0.0119 1-acylglycerol-3P-linolen + 0.0024 1-acylglycerol-3P-myrist + 0.0001 1-acylglycerol-3P-nanode + 0.4226 1-acylglycerol-3P-ol + 0.12 1-acylglycerol-3P-palm + 0.0001 1-acylglycerol-3P-palmn + 0.0001 1-acylglycerol-3P-pentade + 0.0384 1-acylglycerol-3P-stea + 0.0001 1-acylglycerol-3P-tetraco + 0.0001 1-acylglycerol-3P-trico + 0.0001 1-acylglycerol-3P-tridec -> 1-acylglycerol-3P-bile-PC pool in the cytosol. HMR_0561, no gene assigned. PMID 3111757.
- LDL remnant -> 25 2-lysolecithin pool + apoB100 + 110 CDP-diacylglycerol-LD-PI pool + 220 H+ + 425 PC-LD pool + 30 PE-LD pool + 160 SM pool in the lysosome. HMR_5238, no gene assigned.
- VLDL remnant -> 165 2-lysolecithin pool + apoB100 + 7 apoE + 500 cholesterol + 1645 cholesterol-ester pool + H+ + 2165 PC-LD pool + 185 PE-LD pool + PI pool + 755 SM pool in the lysosome. HMR_5243, no gene assigned.
- cholesterol-ester pool <-> 0.0004 cholesterol-ester-10,13,16,19-docosa + 0.0004 cholesterol-ester-10,13,16-docosa + 0.0004 cholesterol-ester-10-hepta + 0.0004 cholesterol-ester-11,14,17-eico + 0.0004 cholesterol-ester-11,14-eicosa + 0.0004 cholesterol-ester-11-docose + 0.0004 cholesterol-ester-11-eico + 0.0004 cholesterol-ester-12,15,18,21-tetracosa + 0.0004 cholesterol-ester-13,16,19-doco + 0.0004 cholesterol-ester-13,16-docosa + 0.0004 cholesterol-ester-13-docose + 0.0004 cholesterol-ester-13-eicose + 0.0004 cholesterol-ester-13-octade + 0.0004 cholesterol-ester-15-tetra + 0.0278 cholesterol-ester-4,7,10,13,16,19-doco + 0.0038 cholesterol-ester-4,7,10,13,16-docosa + 0.0116 cholesterol-ester-5,8,11,14,17-eico + 0.0004 cholesterol-ester-5,8,11-eico + 0.0004 cholesterol-ester-5-tetra + 0.0004 cholesterol-ester-6,9,12,15,18,21-tetra + 0.0004 cholesterol-ester-6,9,12,15,18-tetraco + 0.0025 cholesterol-ester-6,9,12,15-octa + 0.0004 cholesterol-ester-6,9-octa + 0.0059 cholesterol-ester-7,10,13,16,19-docosa + 0.0014 cholesterol-ester-7,10,13,16-docosa + 0.0004 cholesterol-ester-7-hexa + 0.0004 cholesterol-ester-7-octade + 0.0004 cholesterol-ester-7-tetrade + 0.0115 cholesterol-ester-8,11,14,17-eico + 0.0004 cholesterol-ester-8,11-eico + 0.0004 cholesterol-ester-9,12,15,18,21-tetra + 0.0004 cholesterol-ester-9,12,15,18-tetraco + 0.0004 cholesterol-ester-9-eicose + 0.0004 cholesterol-ester-9-heptade + 0.0004 cholesterol-ester-9-octa + 0.0004 cholesterol-ester-9-tetrade + 0.1083 cholesterol-ester-arach + 0.025 cholesterol-ester-cis-vac + 0.0215 cholesterol-ester-dihomo-gamma + 0.0004 cholesterol-ester-docosa + 0.0004 cholesterol-ester-eico + 0.0029 cholesterol-ester-gamma-lin + 0.0004 cholesterol-ester-heneico + 0.0004 cholesterol-ester-hepta + 0.0004 cholesterol-ester-hexacosa + 0.0004 cholesterol-ester-hexecose + 0.0004 cholesterol-ester-laur + 0.1915 cholesterol-ester-lin + 0.0084 cholesterol-ester-linolen + 0.0133 cholesterol-ester-myrist + 0.0004 cholesterol-ester-nanode + 0.1545 cholesterol-ester-ol + 0.222 cholesterol-ester-palm + 0.0219 cholesterol-ester-palmn + 0.0004 cholesterol-ester-penta + 0.1498 cholesterol-ester-stea + 0.0004 cholesterol-ester-tetraco + 0.0004 cholesterol-ester-trico + 0.0004 cholesterol-ester-tridec in the lysosome. cholesterol-ester pool formation and breakdown, no gene assigned.
- acyl-CoA pool <-> 0.0004 (10Z)-heptadecenoyl-CoA + 0.0004 (11Z)-docosenoyl-CoA + 0.0004 (11Z)-eicosenoyl-CoA + 0.0004 (11Z,14Z)-eicosadienoyl-CoA + 0.0004 (11Z,14Z,17Z)-eicosatrienoyl-CoA + 0.0004 (13Z)-docosenoyl-CoA + 0.0004 (13Z)-eicosenoyl-CoA + 0.0004 (13Z)-octadecenoyl-CoA + 0.0004 (13Z,16Z)-docosadienoyl-CoA + 0.0004 (15Z)-tetracosenoyl-CoA + 0.0038 (4Z,7Z,10Z,13Z,16Z)-docosapentaenoyl-CoA + 0.0278 (4Z,7Z,10Z,13Z,16Z,19Z)-docosahexaenoyl-CoA + 0.0004 (5Z,8Z,11Z)-eicosatrienoyl-CoA + 0.0116 (5Z,8Z,11Z,14Z,17Z)-eicosapentaenoyl-CoA + 0.0004 (6Z,9Z)-octadecadienoyl-CoA + 0.0025 (6Z,9Z,12Z,15Z)-octadecatetraenoyl-CoA + 0.0004 (6Z,9Z,12Z,15Z,18Z)-tetracosapentaenoyl-CoA + 0.0004 (6Z,9Z,12Z,15Z,18Z,21Z)-tetracosahexaenoyl-CoA + 0.0004 (7Z)-octadecenoyl-CoA + 0.0004 (7Z)-tetradecenoyl-CoA + 0.0014 (7Z,10Z,13Z,16Z)-docosatetraenoyl-CoA + 0.0059 (7Z,10Z,13Z,16Z,19Z)-docosapentaenoyl-CoA + 0.0004 (8Z,11Z)-eicosadienoyl-CoA + 0.0115 (8Z,11Z,14Z,17Z)-eicosatetraenoyl-CoA + 0.0004 (9E)-octadecenoyl-CoA + 0.0004 (9E)-tetradecenoyl-CoA + 0.0004 (9Z,12Z,15Z,18Z)-tetracosatetraenoyl-CoA + 0.0004 (9Z,12Z,15Z,18Z,21Z)-tetracosapentaenoyl-CoA + 0.0004 10,13,16,19-docosatetraenoyl-CoA + 0.0004 10,13,16-docosatrienoyl-CoA + 0.0004 12,15,18,21-tetracosatetraenoyl-CoA + 0.0004 13,16,19-docosatrienoyl-CoA + 0.0004 5-tetradecenoyl-CoA + 0.0004 7-hexadecenoyl-CoA + 0.0004 9-eicosenoyl-CoA + 0.0004 9-heptadecenoyl-CoA + 0.1083 arachidonyl-CoA + 0.025 cis-vaccenoyl-CoA + 0.0215 dihomo-gamma-linolenoyl-CoA + 0.0004 docosanoyl-CoA + 0.0004 eicosanoyl-CoA + 0.0029 gamma-linolenoyl-CoA + 0.0004 heneicosanoyl-CoA + 0.0004 heptadecanoyl-CoA + 0.0004 hexacosanoyl-CoA + 0.0004 hexacosenoyl-CoA + 0.0004 lauroyl-CoA + 0.0084 linolenoyl-CoA + 0.1915 linoleoyl-CoA + 0.0133 myristoyl-CoA + 0.0004 nonadecanoyl-CoA + 0.1545 oleoyl-CoA + 0.0219 palmitoleoyl-CoA + 0.222 palmitoyl-CoA + 0.0004 pentadecanoyl-CoA + 0.1498 stearoyl-CoA + 0.0004 tetracosanoyl-CoA + 0.0004 tricosanoyl-CoA + 0.0004 tridecanoyl-CoA in the cytosol. acyl-CoA pool formation and breakdown, no gene assigned.
- 0.0001 (10Z)-heptadecenoyl-CoA + 0.0001 (11Z)-docosenoyl-CoA + 0.0001 (11Z)-eicosenoyl-CoA + 0.0001 (11Z,14Z)-eicosadienoyl-CoA + 0.0001 (11Z,14Z,17Z)-eicosatrienoyl-CoA + 0.0001 (13Z)-docosenoyl-CoA + 0.0001 (13Z)-eicosenoyl-CoA + 0.0001 (13Z)-octadecenoyl-CoA + 0.0001 (13Z,16Z)-docosadienoyl-CoA + 0.0001 (15Z)-tetracosenoyl-CoA + 0.0016 (4Z,7Z,10Z,13Z,16Z)-docosapentaenoyl-CoA + 0.0081 (4Z,7Z,10Z,13Z,16Z,19Z)-docosahexaenoyl-CoA + 0.0001 (5Z,8Z,11Z)-eicosatrienoyl-CoA + 0.0003 (5Z,8Z,11Z,14Z,17Z)-eicosapentaenoyl-CoA + 0.0001 (6Z,9Z)-octadecadienoyl-CoA + 0.0025 (6Z,9Z,12Z,15Z)-octadecatetraenoyl-CoA + 0.0001 (6Z,9Z,12Z,15Z,18Z)-tetracosapentaenoyl-CoA + 0.0001 (6Z,9Z,12Z,15Z,18Z,21Z)-tetracosahexaenoyl-CoA + 0.0001 (7Z)-octadecenoyl-CoA + 0.0001 (7Z)-tetradecenoyl-CoA + 0.0032 (7Z,10Z,13Z,16Z)-docosatetraenoyl-CoA + 0.0018 (7Z,10Z,13Z,16Z,19Z)-docosapentaenoyl-CoA + 0.0001 (8Z,11Z)-eicosadienoyl-CoA + 0.0001 (8Z,11Z,14Z,17Z)-eicosatetraenoyl-CoA + 0.0001 (9E)-octadecenoyl-CoA + 0.0001 (9E)-tetradecenoyl-CoA + 0.0001 (9Z,12Z,15Z,18Z)-tetracosatetraenoyl-CoA + 0.0001 (9Z,12Z,15Z,18Z,21Z)-tetracosapentaenoyl-CoA + 0.0001 10,13,16,19-docosatetraenoyl-CoA + 0.0001 10,13,16-docosatrienoyl-CoA + 0.0001 12,15,18,21-tetracosatetraenoyl-CoA + 0.0001 13,16,19-docosatrienoyl-CoA + 0.0001 5-tetradecenoyl-CoA + 0.0229 7-hexadecenoyl-CoA + 0.0001 9-eicosenoyl-CoA + 0.0001 9-heptadecenoyl-CoA + 0.0521 arachidonyl-CoA + 0.0217 cis-vaccenoyl-CoA + 0.0023 dihomo-gamma-linolenoyl-CoA + 0.0001 docosanoyl-CoA + 0.0001 eicosanoyl-CoA + 0.003 gamma-linolenoyl-CoA + 0.0001 heneicosanoyl-CoA + 0.0001 heptadecanoyl-CoA + 0.0001 hexacosanoyl-CoA + 0.0001 hexacosenoyl-CoA + 0.0001 lauroyl-CoA + 0.0119 linolenoyl-CoA + 0.281 linoleoyl-CoA + 0.0024 myristoyl-CoA + 0.0001 nonadecanoyl-CoA + 0.4226 oleoyl-CoA + 0.0001 palmitoleoyl-CoA + 0.12 palmitoyl-CoA + 0.0001 pentadecanoyl-CoA + 0.0384 stearoyl-CoA + 0.0001 tetracosanoyl-CoA + 0.0001 tricosanoyl-CoA + 0.0001 tridecanoyl-CoA -> acyl-CoA-bile-PC pool in the cytosol. HMR_0553, no gene assigned. PMID 3111757.
- 0.19 1,2-diacylglycerol-LD-TAG pool + 0.0014 1-acyl-PE pool + 0.0024 1-radyl-2-acyl-sn-glycero-3-phosphocholine + 0.0006 2-lysolecithin pool + 0.005 cholesterol + 0.34 cholesterol-ester pool + 0.0008 O-1-alk-1-enyl-2-acyl-sn-glycero-3-phosphoethanolamine + 0.0092 PC-LD pool + 0.0034 PE-LD pool + 0.0016 PI pool + 0.0002 PS-LD pool + 0.0004 SM pool + 0.44 TAG-LD pool + 0.005 fatty acid pool -> lipid droplet in the cytosol. HMR_0031, encoded by PLIN3 or PLIN2 or BSCL2 or FITM2.
- lipid droplet -> 0.19 1,2-diacylglycerol-LD-TAG pool + 0.0014 1-acyl-PE pool + 0.0024 1-radyl-2-acyl-sn-glycero-3-phosphocholine + 0.0006 2-lysolecithin pool + 0.005 cholesterol + 0.34 cholesterol-ester pool + 0.0008 O-1-alk-1-enyl-2-acyl-sn-glycero-3-phosphoethanolamine + 0.0092 PC-LD pool + 0.0034 PE-LD pool + 0.0016 PI pool + 0.0002 PS-LD pool + 0.0004 SM pool + 0.44 TAG-LD pool + 0.005 fatty acid pool in the cytosol. HMR_0032, encoded by PRKACA or PRKACB or PPP1CA or PPP1CC or PPP1CB.
- fatty acid pool <-> 0.0004 (10Z)-heptadecenoic acid + 0.0004 (11Z,14Z)-eicosadienoic acid + 0.0004 (11Z,14Z,17Z)-eicosatrienoic acid + 0.0004 (13Z)-eicosenoic acid + 0.0004 (13Z)-octadecenoic acid + 0.0004 (13Z,16Z)-docosadienoic acid + 0.0038 (4Z,7Z,10Z,13Z,16Z)-DPA + 0.0004 (6Z,9Z)-octadecadienoic acid + 0.0004 (6Z,9Z,12Z,15Z,18Z)-TPA + 0.0004 (6Z,9Z,12Z,15Z,18Z,21Z)-THA + 0.0004 (7Z)-octadecenoic acid + 0.0004 (7Z)-tetradecenoic acid + 0.0004 (9E)-tetradecenoic acid + 0.0004 (9Z,12Z,15Z,18Z)-TTA + 0.0004 (9Z,12Z,15Z,18Z,21Z)-TPA + 0.0004 10,13,16,19-docosatetraenoic acid + 0.0004 10,13,16-docosatriynoic acid + 0.0004 12,15,18,21-tetracosatetraenoic acid + 0.0004 13,16,19-docosatrienoic acid + 0.0004 7-palmitoleic acid + 0.0004 8,11-eicosadienoic acid + 0.0004 9-eicosenoic acid + 0.0004 9-heptadecylenic acid + 0.0014 adrenic acid + 0.1083 arachidonate + 0.0004 behenic acid + 0.0004 cerotic acid + 0.0004 cis-cetoleic acid + 0.0004 cis-erucic acid + 0.0004 cis-gondoic acid + 0.025 cis-vaccenic acid + 0.0278 DHA + 0.0215 dihomo-gamma-linolenate + 0.0059 DPA + 0.0004 eicosanoate + 0.0004 elaidate + 0.0116 EPA + 0.0029 gamma-linolenate + 0.0004 henicosanoic acid + 0.0004 lauric acid + 0.0004 lignocerate + 0.1915 linoleate + 0.0084 linolenate + 0.0004 margaric acid + 0.0004 mead acid + 0.0133 myristic acid + 0.0004 nervonic acid + 0.0004 nonadecylic acid + 0.1545 oleate + 0.0115 omega-3-arachidonic acid + 0.222 palmitate + 0.0219 palmitolate + 0.0004 pentadecylic acid + 0.0004 physeteric acid + 0.1498 stearate + 0.0025 stearidonic acid + 0.0004 tricosanoic acid + 0.0004 tridecylic acid + 0.0004 ximenic acid in the cytosol. Fatty acid pool formation and breakdown, no gene assigned.